Path2Models BMID000000140767: Fatty acid degradation
Organism: Methylobacterium radiotolerans (strain ATCC 27329 / DSM 1819 / JCM 2831)
31 reactions and 56 genes.
The model assigns no subsystems; reactions are grouped by the KEGG pathway of their KEGG reaction, so a group may be only a fragment of its pathway. Arrows are two-way because the pipeline did not curate directions.

- H2O + crotonoyl-CoA(4-) ⇌ (S)-3-hydroxybutanoyl-CoA(4-) in the intracellular. (S)-3-Hydroxybutanoyl-CoA hydro-lyase (EC 4.2.1.-, 4.2.1.116, 4.2.1.17, 4.2.1.55), encoded by MRAD2831_RS32045 [Mrad2831_0006] or MRAD2831_RS50730 [Mrad2831_3781] or MRAD2831_RS50740 [Mrad2831_3783] or MetaCyc_GJB5_6045_MONOMER or MetaCyc_GJB5_735_MONOMER or MetaCyc_GJB5_1063_MONOMER or MetaCyc_GJB5_2947_MONOMER or MetaCyc_GJB5_3301_MONOMER or MetaCyc_GJB5_3824_MONOMER or MetaCyc_GJB5_3826_MONOMER or MetaCyc_GJB5_3872_MONOMER or MetaCyc_GJB5_4785_MONOMER or MetaCyc_GJB5_5310_MONOMER. KEGG R03026.
- H(+) + NADH(2-) + acetoacetyl-CoA(4-) ⇌ (S)-3-hydroxybutanoyl-CoA(4-) + NAD(+) in the intracellular. (S)-3-Hydroxybutanoyl-CoA:NAD+ oxidoreductase (EC 1.1.1.157, 1.1.1.211, 1.1.1.35), encoded by MRAD2831_RS32045 [Mrad2831_0006] or MRAD2831_RS37270 [Mrad2831_1058] or MRAD2831_RS41580 [Mrad2831_1939] or MRAD2831_RS46685 [Mrad2831_2962]. KEGG R01975.
- (R)-3-hydroxybutanoyl-CoA(4-) ⇌ (S)-3-hydroxybutanoyl-CoA(4-) in the intracellular. (S)-3-Hydroxybutanoyl-CoA 3-epimerase (EC 5.1.2.3), encoded by MRAD2831_RS32045 [Mrad2831_0006]. KEGG R03276.
- H(+) + NADH(2-) + 3-oxohexanoyl-CoA ⇌ (S)-3-hydroxyhexanoyl-CoA + NAD(+) in the intracellular. (S)-hydroxyhexanoyl-CoA:NAD+ oxidoreductase (EC 1.1.1.211, 1.1.1.35), encoded by MRAD2831_RS32045 [Mrad2831_0006] or MRAD2831_RS37270 [Mrad2831_1058]. KEGG R04748.
- H2O + trans-hex-2-enoyl-CoA ⇌ (S)-3-hydroxyhexanoyl-CoA in the intracellular. (S)-Hydroxyhexanoyl-CoA hydro-lyase (EC 4.2.1.-, 4.2.1.17, 4.2.1.74), encoded by MRAD2831_RS32045 [Mrad2831_0006] or MRAD2831_RS50730 [Mrad2831_3781] or MRAD2831_RS50740 [Mrad2831_3783]. KEGG R04749.
- H(+) + NADH(2-) + 3-oxooctanoyl-CoA ⇌ (S)-3-hydroxyoctanoyl-CoA + NAD(+) in the intracellular. (S)-hydroxyoctanoyl-CoA:NAD+ oxidoreductase (EC 1.1.1.211, 1.1.1.35), encoded by MRAD2831_RS32045 [Mrad2831_0006] or MRAD2831_RS37270 [Mrad2831_1058]. KEGG R04745.
- H2O + trans-oct-2-enoyl-CoA ⇌ (S)-3-hydroxyoctanoyl-CoA in the intracellular. (S)-Hydroxyoctanoyl-CoA hydro-lyase (EC 4.2.1.17, 4.2.1.74), encoded by MRAD2831_RS32045 [Mrad2831_0006] or MRAD2831_RS50730 [Mrad2831_3781] or MRAD2831_RS50740 [Mrad2831_3783]. KEGG R04746.
- H(+) + NADH(2-) + 3-oxodecanoyl-CoA ⇌ (S)-3-hydroxydecanoyl-CoA + NAD(+) in the intracellular. (S)-hydroxydecanoyl-CoA:NAD+ oxidoreductase (EC 1.1.1.211, 1.1.1.35), encoded by MRAD2831_RS32045 [Mrad2831_0006] or MRAD2831_RS37270 [Mrad2831_1058]. KEGG R04743.
- H2O + trans-dec-2-enoyl-CoA ⇌ (S)-3-hydroxydecanoyl-CoA in the intracellular. (S)-Hydroxydecanoyl-CoA hydro-lyase (EC 4.2.1.17, 4.2.1.74), encoded by MRAD2831_RS32045 [Mrad2831_0006] or MRAD2831_RS50730 [Mrad2831_3781] or MRAD2831_RS50740 [Mrad2831_3783] or MetaCyc_GJB5_6045_MONOMER or MetaCyc_GJB5_735_MONOMER or MetaCyc_GJB5_1063_MONOMER or MetaCyc_GJB5_2947_MONOMER or MetaCyc_GJB5_3301_MONOMER or MetaCyc_GJB5_3824_MONOMER or MetaCyc_GJB5_3826_MONOMER or MetaCyc_GJB5_3872_MONOMER or MetaCyc_GJB5_4785_MONOMER or MetaCyc_GJB5_5310_MONOMER. KEGG R04744.
- H(+) + NADH(2-) + 3-oxolauroyl-CoA ⇌ (S)-3-hydroxylauroyl-CoA + NAD(+) in the intracellular. (S)-3-hydroxydodecanoyl-CoA:NAD+ oxidoreductase (EC 1.1.1.211, 1.1.1.35), encoded by MRAD2831_RS32045 [Mrad2831_0006] or MRAD2831_RS37270 [Mrad2831_1058]. KEGG R04741.
- H2O + trans-dodec-2-enoyl-CoA(4-) ⇌ (S)-3-hydroxylauroyl-CoA in the intracellular. (S)-3-Hydroxydodecanoyl-CoA hydro-lyase (EC 4.2.1.17, 4.2.1.74), encoded by MRAD2831_RS32045 [Mrad2831_0006] or MRAD2831_RS50730 [Mrad2831_3781] or MRAD2831_RS50740 [Mrad2831_3783]. KEGG R04170.
- H(+) + NADH(2-) + aldehyde ⇌ NAD(+) + a primary alcohol in the intracellular. primary_alcohol:NAD+ oxidoreductase (EC 1.1.1.1, 1.1.1.71), encoded by MRAD2831_RS44945 [Mrad2831_2614] or MetaCyc_GJB5_5892_MONOMER or MetaCyc_GJB5_6319_MONOMER or MetaCyc_GJB5_6326_MONOMER or MetaCyc_GJB5_340_MONOMER or MetaCyc_GJB5_428_MONOMER or MetaCyc_GJB5_1435_MONOMER or MetaCyc_GJB5_1583_MONOMER or MetaCyc_GJB5_1662_MONOMER or MetaCyc_GJB5_2043_MONOMER or MetaCyc_GJB5_2646_MONOMER or MetaCyc_GJB5_3103_MONOMER or MetaCyc_GJB5_3577_MONOMER or MetaCyc_GJB5_3779_MONOMER or MetaCyc_GJB5_3926_MONOMER or MetaCyc_GJB5_5342_MONOMER. KEGG R00623, R07326.
- H(+) + NADH(2-) + 3-oxotetradecanoyl-CoA ⇌ (S)-3-hydroxytetradecanoyl-CoA + NAD(+) in the intracellular. (S)-3-Hydroxytetradecanoyl-CoA:NAD+ oxidoreductase (EC 1.1.1.211, 1.1.1.35), encoded by MRAD2831_RS32045 [Mrad2831_0006] or MRAD2831_RS37270 [Mrad2831_1058]. KEGG R04739.
- H2O + trans-tetradec-2-enoyl-CoA ⇌ (S)-3-hydroxytetradecanoyl-CoA in the intracellular. (S)-3-Hydroxytetradecanoyl-CoA hydro-lyase (EC 4.2.1.17, 4.2.1.74), encoded by MRAD2831_RS32045 [Mrad2831_0006] or MRAD2831_RS50730 [Mrad2831_3781] or MRAD2831_RS50740 [Mrad2831_3783]. KEGG R04740.
- H2O + aldehyde + NAD(+) ⇌ 2 H(+) + NADH(2-) + fatty acid anion in the intracellular. Aldehyde:NAD+ oxidoreductase (EC 1.2.1.3, 1.2.1.5), encoded by adh [Mrad2831_0149] or MRAD2831_RS48120 [Mrad2831_3253] or MetaCyc_GJB5_6006_MONOMER or MetaCyc_GJB5_151_MONOMER or MetaCyc_GJB5_176_MONOMER or MetaCyc_GJB5_1337_MONOMER or MetaCyc_GJB5_2138_MONOMER or MetaCyc_GJB5_3291_MONOMER or MetaCyc_GJB5_4815_MONOMER or MetaCyc_GJB5_4885_MONOMER or MetaCyc_GJB5_5597_MONOMER. KEGG R00538, R00631.
- H(+) + NADH(2-) + 3-oxopalmitoyl-CoA(4-) ⇌ NAD(+) + (S)-3-hydroxypalmitoyl-CoA in the intracellular. (S)-3-Hydroxyhexadecanoyl-CoA:NAD+ oxidoreductase (EC 1.1.1.211, 1.1.1.35), encoded by MRAD2831_RS32045 [Mrad2831_0006] or MRAD2831_RS37270 [Mrad2831_1058]. KEGG R04737.
- H2O + (E)-hexadec-2-enoyl-CoA ⇌ (S)-3-hydroxypalmitoyl-CoA in the intracellular. (S)-3-Hydroxyhexadecanoyl-CoA hydro-lyase (EC 4.2.1.17, 4.2.1.74), encoded by MRAD2831_RS32045 [Mrad2831_0006] or MRAD2831_RS50730 [Mrad2831_3781] or MRAD2831_RS50740 [Mrad2831_3783]. KEGG R04738.
- H(+) + 2 a reduced rubredoxin + NAD(+) ⇌ NADH(2-) + 2 an oxidized rubredoxin in the intracellular. rubredoxin:NAD+ oxidoreductase (EC 1.18.1.1, 1.18.1.3, 1.18.1.4), encoded by MRAD2831_RS49655 [Mrad2831_3561]. KEGG R02000.
- H(+) + crotonoyl-CoA(4-) + FADH2 ⇌ H(+) + butanoyl-CoA + FAD in the intracellular. Butanoyl-CoA:oxygen 2-oxidoreductase (EC 1.3.3.6, 1.3.8.1, 1.3.8.7, 1.3.99.-, 1.3.99.2, 1.3.99.3), encoded by MRAD2831_RS48160 [Mrad2831_3261] or MRAD2831_RS54050 [Mrad2831_4450]. KEGG R01175.
- CoA + 3-oxohexanoyl-CoA ⇌ acetyl-CoA(4-) + butanoyl-CoA in the intracellular. butanoyl-CoA:acetyl-CoA C-butanoyltransferase (EC 2.3.1.155, 2.3.1.16, 2.3.1.9), encoded by MRAD2831_RS32030 [Mrad2831_0003] or MRAD2831_RS35440 [Mrad2831_0689] or MRAD2831_RS37275 [Mrad2831_1059] or bktB [Mrad2831_4451] or MRAD2831_RS57290 [Mrad2831_5118]. KEGG R01177.
- CoA + acetoacetyl-CoA(4-) ⇌ 2 acetyl-CoA(4-) in the intracellular. Acetyl-CoA:acetyl-CoA C-acetyltransferase (EC 2.3.1.16, 2.3.1.9), encoded by MRAD2831_RS32030 [Mrad2831_0003] or MRAD2831_RS35440 [Mrad2831_0689] or MRAD2831_RS37275 [Mrad2831_1059] or bktB [Mrad2831_4451] or MRAD2831_RS57290 [Mrad2831_5118]. KEGG R00238.
- ATP + oleate + holo-[acyl-carrier protein] ⇌ diphosphate(3-) + AMP + acyl-[acyl-carrier protein] in the intracellular. Long-chain-fatty-acid:[acyl-carrier-protein] ligase (AMP-forming) (EC 6.2.1.20), encoded by MRAD2831_RS36520 [Mrad2831_0910] or MetaCyc_GJB5_916_MONOMER. KEGG R01406.
- diphosphate(3-) + AMP + palmitoyl-CoA ⇌ palmitate + CoA + ATP in the intracellular. Palmitate:CoA ligase (AMP-forming) (EC 6.2.1.12, 6.2.1.3), encoded by MRAD2831_RS34785 [Mrad2831_0559] or MetaCyc_GJB5_3043_MONOMER. KEGG R01280.
- trans,cis-Lauro-2,6-dienoyl-CoA ⇌ cis,cis-3,6-Dodecadienoyl-CoA in the intracellular. cis,cis-3,6-Dodecadienoyl-CoA delta3-cis-delta2-trans-isomerase (EC 5.3.3.8), encoded by MRAD2831_RS32045 [Mrad2831_0006]. KEGG R04756.
- H(+) + FADH2 + trans-hex-2-enoyl-CoA ⇌ H(+) + hexanoyl-CoA + FAD in the intracellular. Hexanoyl-CoA:(acceptor) 2,3-oxidoreductase (EC 1.3.3.6, 1.3.8.1, 1.3.8.7, 1.3.8.8, 1.3.99.-, 1.3.99.13, 1.3.99.2, 1.3.99.3), encoded by MRAD2831_RS48160 [Mrad2831_3261] or MRAD2831_RS54050 [Mrad2831_4450]. KEGG R04751.
- H(+) + octanoyl-CoA(4-) + FAD ⇌ H(+) + FADH2 + trans-oct-2-enoyl-CoA in the intracellular. Octanoyl-CoA:oxygen 2-oxidoreductase (EC 1.3.3.6, 1.3.8.7, 1.3.8.8, 1.3.99.-, 1.3.99.13, 1.3.99.3), encoded by MRAD2831_RS48160 [Mrad2831_3261] or MRAD2831_RS54050 [Mrad2831_4450]. KEGG R03777.
- H(+) + FADH2 + trans-dec-2-enoyl-CoA ⇌ H(+) + decanoyl-CoA + FAD in the intracellular. Decanoyl-CoA:(acceptor) 2,3-oxidoreductase (EC 1.3.3.6, 1.3.8.7, 1.3.8.8, 1.3.99.-, 1.3.99.13, 1.3.99.3), encoded by MRAD2831_RS48160 [Mrad2831_3261] or MRAD2831_RS54050 [Mrad2831_4450]. KEGG R04754.
- H(+) + lauroyl-CoA(4-) + FAD ⇌ H(+) + FADH2 + trans-dodec-2-enoyl-CoA(4-) in the intracellular. Lauroyl-CoA:(acceptor) 2,3-oxidoreductase (EC 1.3.3.6, 1.3.8.7, 1.3.8.8, 1.3.99.-, 1.3.99.13, 1.3.99.3), encoded by MRAD2831_RS48160 [Mrad2831_3261] or MRAD2831_RS54050 [Mrad2831_4450]. KEGG R03857.
- H(+) + CO(2) + crotonoyl-CoA(4-) + FADH2 ⇌ 2 H(+) + glutaryl-CoA(5-) + FAD in the intracellular. Glutaryl-CoA:(acceptor) 2,3-oxidoreductase (decarboxylating) (EC 1.3.8.6, 1.3.99.7), encoded by MRAD2831_RS57175 [Mrad2831_5095]. KEGG R02487.
- H(+) + myristoyl-CoA(4-) + FAD ⇌ H(+) + FADH2 + trans-tetradec-2-enoyl-CoA in the intracellular. Tetradecanoyl-CoA:(acceptor) 2,3-oxidoreductase (EC 1.3.3.6, 1.3.8.7, 1.3.8.8, 1.3.8.9, 1.3.99.-, 1.3.99.13, 1.3.99.3), encoded by MRAD2831_RS48160 [Mrad2831_3261] or MRAD2831_RS54050 [Mrad2831_4450]. KEGG R03990.
- H(+) + palmitoyl-CoA + FAD ⇌ H(+) + FADH2 + (E)-hexadec-2-enoyl-CoA in the intracellular. Palmitoyl-CoA:oxygen 2-oxidoreductase (EC 1.3.3.6, 1.3.8.7, 1.3.8.8, 1.3.8.9, 1.3.99.-, 1.3.99.13, 1.3.99.3), encoded by MRAD2831_RS48160 [Mrad2831_3261] or MRAD2831_RS54050 [Mrad2831_4450]. KEGG R01279.